One subsystem of CP069317 (sDiegoMart/coralme), a genome-scale metabolic model of an organism or community that the file does not name: 10 reactions and 10 genes.
The model file names no subsystems; reactions are grouped by the subsystem or pathway that their identifiers have in BiGG, VMH, KEGG or MetaCyc, so a group may be only a fragment of its pathway.

1. Glucose 6 phosphate isomerase, EC 5.1.3.15, 5.3.1.9
   D-Glucose 6-phosphate ⇌ Beta D glucose 6 phosphate  (cytosol)
   Genes: G_PA14_62620
   MetaNetX MNXR99909

2. Beta-D-Glucose-6-phosphate NADP+ 1-oxoreductase, EC 1.1.1.363, 1.1.1.49
   NADP+ + Beta D glucose 6 phosphate → H+ + NADPH + 6-phospho-D-glucono-1,5-lactone  (cytosol)
   Genes: G_PA14_23070 or G_PA14_71800
   KEGG R02736; MetaNetX MNXR99903

3. 6-phosphogluconolactonase, EC 3.1.1.31
   H2O + 6-phospho-D-glucono-1,5-lactone → H+ + 6-Phospho-D-gluconate  (cytosol)
   Genes: G_PA14_23080
   Rhea 12556, 12557; KEGG R02035; MetaNetX MNXR102539

4. 6-phosphogluconate dehydratase, EC 4.2.1.12
   6-Phospho-D-gluconate → H2O + 2-Dehydro-3-deoxy-D-gluconate 6-phosphate  (cytosol)
   Genes: G_PA14_22910
   Rhea 17277, 17278; KEGG R02036; MetaNetX MNXR97898

5. 2-dehydro-3-deoxy-phosphogluconate aldolase, EC 4.1.2.14, 4.1.2.55, 4.1.3.42
   2-Dehydro-3-deoxy-D-gluconate 6-phosphate → Pyruvate + Glyceraldehyde 3-phosphate  (cytosol)
   Genes: G_PA14_23090
   Rhea 17089, 17090; KEGG R05605; MetaNetX MNXR97897

6. Transaldolase, EC 2.2.1.2
   Glyceraldehyde 3-phosphate + Sedoheptulose 7-phosphate ⇌ D-Fructose 6-phosphate + D-Erythrose 4-phosphate  (cytosol)
   Genes: G_PA14_27960
   Rhea 17053, 17054; KEGG R01827; MetaNetX MNXR104715

7. Transketolase, EC 2.2.1.1
   D-Erythrose 4-phosphate + D-Xylulose 5-phosphate ⇌ D-Fructose 6-phosphate + Glyceraldehyde 3-phosphate  (cytosol)
   Genes: G_PA14_07130
   Rhea 27626, 27627; KEGG R01830; MetaNetX MNXR104869

8. Transketolase, EC 2.2.1.1
   Alpha-D-Ribose 5-phosphate + D-Xylulose 5-phosphate ⇌ Glyceraldehyde 3-phosphate + Sedoheptulose 7-phosphate  (cytosol)
   Genes: G_PA14_07130
   MetaNetX MNXR104868

9. Ribose-5-phosphate isomerase, EC 5.3.1.6
   Alpha-D-Ribose 5-phosphate ⇌ D-Ribulose 5-phosphate  (cytosol)
   Genes: G_PA14_04310
   MetaNetX MNXR104084

10. Ribulose 5-phosphate 3-epimerase, EC 5.1.3.1
   D-Ribulose 5-phosphate ⇌ D-Xylulose 5-phosphate  (cytosol)
   Genes: G_PA14_07910
   Rhea 13677, 13678; KEGG R01529; MetaNetX MNXR104083

Subsystem: Pentose phosphate pathway